# Fatty acid metabolism - Nonomuraea coxensis
KEGG pathway ncx01212
Organism: Nonomuraea coxensis (Prokaryotes > Bacteria > Actinomycetota > Nonomuraea)
Genes are placed on KEGG's reference pathway by orthology. The organism may not use every step.
Class: Pathway map

[Fatty acid biosynthesis, initiation (module M00082, complete in this genome)]
1. Acetyl-CoA => Malonyl-CoA. ATP + Acetyl-CoA + HCO3- <=> ADP + Orthophosphate + Malonyl-CoA (R00742, EC 6.4.1.2). Catalysed by acetyl-CoA carboxylase, biotin carboxylase subunit: accC1 (Nocox_12740), accC2 (Nocox_33525), accA5 (Nocox_36030); acetyl-CoA carboxylase biotin carboxyl carrier protein: accB1 (Nocox_12745), accB2 (Nocox_33530), Nocox_36025; acetyl-CoA/propionyl-CoA/long-chain acyl-CoA carboxylase, biotin carboxylase, biotin carboxyl carrier protein: cfiB1 (Nocox_05380), cfiB2 (Nocox_19770); acetyl-CoA/propionyl-CoA carboxylase carboxyl transferase subunit: accD3 (Nocox_25660), accD6 (Nocox_31040).
2. Malonyl-CoA => Malonyl-[acyl-carrier protein]. Malonyl-CoA + Acyl-carrier protein <=> CoA + Malonyl-[acyl-carrier protein] (R01626, EC 2.3.1.39). Catalysed by [acyl-carrier-protein] S-malonyltransferase: Nocox_04950, pksC (Nocox_25525), fabD (Nocox_31020).
3. From the substrate of step 1: Acetyl-CoA => Acetyl-[acyl-carrier protein]. Reaction R01624. No gene is listed for this step.
4. Acetyl-[acyl-carrier protein] + Malonyl-[acyl-carrier protein] => Acetoacetyl-[acp]. Acetyl-[acyl-carrier protein] + Malonyl-[acyl-carrier protein] <=> Acetoacetyl-[acp] + CO2 + Acyl-carrier protein (R04355, EC 2.3.1.179). Catalysed by 3-oxoacyl-[acyl-carrier-protein] synthase II: fabF1 (Nocox_12420), fabF2 (Nocox_25545), fabF3 (Nocox_31035), Nocox_37275.
  Alternative to steps 3-4: Acetyl-CoA + Malonyl-[acyl-carrier protein] => Acetoacetyl-[acp]. Acetyl-CoA + Malonyl-[acyl-carrier protein] <=> Acetoacetyl-[acp] + CoA + CO2 (R10707, EC 2.3.1.180). Catalysed by 3-oxoacyl-[acyl-carrier-protein] synthase III: fabH4 (Nocox_31025).

[beta-Oxidation (module M00087, partly present)]
1. Palmitoyl-CoA => trans-Hexadec-2-enoyl-CoA. Palmitoyl-CoA + FAD <=> trans-Hexadec-2-enoyl-CoA + FADH2 (R01279, EC 1.3.8.7, 1.3.8.8). Catalysed by acyl-CoA dehydrogenase: acrC1 (Nocox_07195), acrC2 (Nocox_18750), acdA8 (Nocox_32350), bbsG2 (Nocox_34475); long-chain-acyl-CoA dehydrogenase: mmgC1 (Nocox_04020).
2. trans-Hexadec-2-enoyl-CoA <=> (S)-3-Hydroxyhexadecanoyl-CoA. (S)-3-Hydroxyhexadecanoyl-CoA <=> trans-Hexadec-2-enoyl-CoA + H2O (R04738, EC 4.2.1.17). Catalysed by enoyl-CoA hydratase: echA5 (Nocox_35370), paaF3 (Nocox_36230).
3. (S)-3-Hydroxyhexadecanoyl-CoA <=> 3-Oxopalmitoyl-CoA. Reaction R04737. No gene is listed for this step.
4. 3-Oxopalmitoyl-CoA <=> Tetradecanoyl-CoA + Acetyl-CoA. Tetradecanoyl-CoA + Acetyl-CoA <=> CoA + 3-Oxopalmitoyl-CoA (R03991, EC 2.3.1.16). Catalysed by acetyl-CoA acyltransferase: pcaF1 (Nocox_04060), paaJ1 (Nocox_09745), pcaF2 (Nocox_20905), fadA1 (Nocox_35545), paaJ3 (Nocox_30035).
5. Tetradecanoyl-CoA => trans-Tetradec-2-enoyl-CoA. Tetradecanoyl-CoA + FAD <=> trans-Tetradec-2-enoyl-CoA + FADH2 (R03990, EC 1.3.8.7, 1.3.8.8). Catalysed by acyl-CoA dehydrogenase: acrC1, acrC2, acdA8, bbsG2; long-chain-acyl-CoA dehydrogenase: mmgC1.
6. trans-Tetradec-2-enoyl-CoA <=> (S)-3-Hydroxytetradecanoyl-CoA. (S)-3-Hydroxytetradecanoyl-CoA <=> trans-Tetradec-2-enoyl-CoA + H2O (R04740, EC 4.2.1.17). Catalysed by enoyl-CoA hydratase: echA5, paaF3.
7. (S)-3-Hydroxytetradecanoyl-CoA <=> 3-Oxotetradecanoyl-CoA. Reaction R04739. No gene is listed for this step.
8. 3-Oxotetradecanoyl-CoA <=> Lauroyl-CoA + Acetyl-CoA. Lauroyl-CoA + Acetyl-CoA <=> CoA + 3-Oxotetradecanoyl-CoA (R03858, EC 2.3.1.16). Catalysed by acetyl-CoA acyltransferase: pcaF1, paaJ1, pcaF2, fadA1, paaJ3.
9. Lauroyl-CoA => 2-trans-Dodecenoyl-CoA. Lauroyl-CoA + FAD <=> 2-trans-Dodecenoyl-CoA + FADH2 (R03857, EC 1.3.8.7, 1.3.8.8). Catalysed by acyl-CoA dehydrogenase: acrC1, acrC2, acdA8, bbsG2; long-chain-acyl-CoA dehydrogenase: mmgC1.
10. 2-trans-Dodecenoyl-CoA <=> (S)-3-Hydroxydodecanoyl-CoA. (S)-3-Hydroxydodecanoyl-CoA <=> 2-trans-Dodecenoyl-CoA + H2O (R04170, EC 4.2.1.17). Catalysed by enoyl-CoA hydratase: echA5, paaF3.
11. (S)-3-Hydroxydodecanoyl-CoA <=> 3-Oxododecanoyl-CoA. Reaction R04741. No gene is listed for this step.
12. 3-Oxododecanoyl-CoA <=> Decanoyl-CoA + Acetyl-CoA. Decanoyl-CoA + Acetyl-CoA <=> CoA + 3-Oxododecanoyl-CoA (R04742, EC 2.3.1.16). Catalysed by acetyl-CoA acyltransferase: pcaF1, paaJ1, pcaF2, fadA1, paaJ3.
13. Decanoyl-CoA => trans-Dec-2-enoyl-CoA. Decanoyl-CoA + FAD <=> trans-Dec-2-enoyl-CoA + FADH2 (R04754, EC 1.3.8.7, 1.3.8.8). Catalysed by acyl-CoA dehydrogenase: acrC1, acrC2, acdA8, bbsG2; long-chain-acyl-CoA dehydrogenase: mmgC1.
14. trans-Dec-2-enoyl-CoA <=> (S)-Hydroxydecanoyl-CoA. (S)-Hydroxydecanoyl-CoA <=> trans-Dec-2-enoyl-CoA + H2O (R04744, EC 4.2.1.17). Catalysed by enoyl-CoA hydratase: echA5, paaF3.
15. (S)-Hydroxydecanoyl-CoA <=> 3-Oxodecanoyl-CoA. Reaction R04743. No gene is listed for this step.
16. 3-Oxodecanoyl-CoA <=> Octanoyl-CoA + Acetyl-CoA. Octanoyl-CoA + Acetyl-CoA <=> CoA + 3-Oxodecanoyl-CoA (R03778, EC 2.3.1.16). Catalysed by acetyl-CoA acyltransferase: pcaF1, paaJ1, pcaF2, fadA1, paaJ3.
17. Octanoyl-CoA => trans-Oct-2-enoyl-CoA. Octanoyl-CoA + FAD <=> trans-Oct-2-enoyl-CoA + FADH2 (R03777, EC 1.3.8.7, 1.3.8.8). Catalysed by acyl-CoA dehydrogenase: acrC1, acrC2, acdA8, bbsG2; long-chain-acyl-CoA dehydrogenase: mmgC1.
18. trans-Oct-2-enoyl-CoA <=> (S)-3-Hydroxyoctanoyl-CoA. (S)-3-Hydroxyoctanoyl-CoA <=> trans-Oct-2-enoyl-CoA + H2O (R04746, EC 4.2.1.17). Catalysed by enoyl-CoA hydratase: echA5, paaF3.
19. (S)-3-Hydroxyoctanoyl-CoA <=> 3-Oxooctanoyl-CoA. Reaction R04745. No gene is listed for this step.
20. 3-Oxooctanoyl-CoA <=> Hexanoyl-CoA + Acetyl-CoA. Hexanoyl-CoA + Acetyl-CoA <=> CoA + 3-Oxooctanoyl-CoA (R04747, EC 2.3.1.16). Catalysed by acetyl-CoA acyltransferase: pcaF1, paaJ1, pcaF2, fadA1, paaJ3.
21. Hexanoyl-CoA => trans-Hex-2-enoyl-CoA. Hexanoyl-CoA + FAD <=> trans-Hex-2-enoyl-CoA + FADH2 (R04751, EC 1.3.8.7, 1.3.8.8). Catalysed by acyl-CoA dehydrogenase: acrC1, acrC2, acdA8, bbsG2; long-chain-acyl-CoA dehydrogenase: mmgC1.
22. trans-Hex-2-enoyl-CoA <=> (S)-Hydroxyhexanoyl-CoA. (S)-Hydroxyhexanoyl-CoA <=> trans-Hex-2-enoyl-CoA + H2O (R04749, EC 4.2.1.17). Catalysed by enoyl-CoA hydratase: echA5, paaF3.
23. (S)-Hydroxyhexanoyl-CoA <=> 3-Oxohexanoyl-CoA. Reaction R04748. No gene is listed for this step.
24. 3-Oxohexanoyl-CoA <=> Butanoyl-CoA + Acetyl-CoA. Acetyl-CoA + Butanoyl-CoA <=> CoA + 3-Oxohexanoyl-CoA (R01177, EC 2.3.1.16, 2.3.1.9). Catalysed by acetyl-CoA C-acetyltransferase: pcaF1, Nocox_06580, caiD3 (Nocox_06960), Nocox_08125, paaJ1, pcaF2, bktB (Nocox_20975), Nocox_20985, yhfS (Nocox_23425), fadA1, Nocox_35865, fadA2 (Nocox_37370); acetyl-CoA acyltransferase: pcaF1, paaJ1, pcaF2, fadA1, paaJ3.
25. Butanoyl-CoA <=> Crotonoyl-CoA. Butanoyl-CoA + FAD <=> FADH2 + Crotonoyl-CoA (R01175, EC 1.3.8.7). Catalysed by acyl-CoA dehydrogenase: acrC1, acrC2, acdA8, bbsG2.
26. Crotonoyl-CoA <=> (S)-3-Hydroxybutanoyl-CoA. (S)-3-Hydroxybutanoyl-CoA <=> Crotonoyl-CoA + H2O (R03026, EC 4.2.1.17). Catalysed by enoyl-CoA hydratase: echA5, paaF3.
27. (S)-3-Hydroxybutanoyl-CoA <=> Acetoacetyl-CoA. Reaction R01975. No gene is listed for this step.
28. Acetoacetyl-CoA <=> Acetyl-CoA. 2 Acetyl-CoA <=> CoA + Acetoacetyl-CoA (R00238, EC 2.3.1.16, 2.3.1.9). Catalysed by acetyl-CoA C-acetyltransferase: pcaF1, Nocox_06580, caiD3, Nocox_08125, paaJ1, pcaF2, bktB, Nocox_20985, yhfS, fadA1, Nocox_35865, fadA2; acetyl-CoA acyltransferase: pcaF1, paaJ1, pcaF2, fadA1, paaJ3.

[Further reactions]
  Acetoacetyl-[acp] => (3R)-3-Hydroxybutanoyl-[acyl-carrier protein]. (3R)-3-Hydroxybutanoyl-[acyl-carrier protein] + NADP+ <=> Acetoacetyl-[acp] + NADPH + H+ (R04533, EC 1.1.1.100). Catalysed by 3-oxoacyl-[acyl-carrier protein] reductase: fabG1 (Nocox_03145), fabG4 (Nocox_04735), fabG9 (Nocox_09645), fabG10 (Nocox_09820), fabG12 (Nocox_12770), fabG13 (Nocox_12815), fabG15 (Nocox_13490), fabG17 (Nocox_17970), fabG20 (Nocox_20910), fabG21 (Nocox_20920), fabG23 (Nocox_25565), fabG24 (Nocox_26325), fabG25 (Nocox_27725), ped (Nocox_31515), bdcA1 (Nocox_32115), bdcA2 (Nocox_32160), fabG27 (Nocox_38225).
  (3R)-3-Hydroxybutanoyl-[acyl-carrier protein] => But-2-enoyl-[acyl-carrier protein]. (3R)-3-Hydroxybutanoyl-[acyl-carrier protein] <=> But-2-enoyl-[acyl-carrier protein] + H2O (R04428, EC 4.2.1.59). Catalysed by 3-hydroxyacyl-[acyl-carrier-protein] dehydratase: fabZ (Nocox_25555).
  Butyryl-[acp] + Malonyl-[acyl-carrier protein] => 3-Oxohexanoyl-[acp]. Butyryl-[acp] + Malonyl-[acyl-carrier protein] <=> 3-Oxohexanoyl-[acp] + CO2 + Acyl-carrier protein (R04952, EC 2.3.1.179). Catalysed by 3-oxoacyl-[acyl-carrier-protein] synthase II: fabF1, fabF2, fabF3, Nocox_37275.
  3-Oxohexanoyl-[acp] => (3R)-3-Hydroxyhexanoyl-[acyl-carrier protein]. (3R)-3-Hydroxyhexanoyl-[acyl-carrier protein] + NADP+ <=> 3-Oxohexanoyl-[acp] + NADPH + H+ (R04953, EC 1.1.1.100). Catalysed by 3-oxoacyl-[acyl-carrier protein] reductase: fabG1, fabG4, fabG9, fabG10, fabG12, fabG13, fabG15, fabG17, fabG20, fabG21, fabG23, fabG24, fabG25, ped, bdcA1, bdcA2, fabG27.
  (3R)-3-Hydroxyhexanoyl-[acyl-carrier protein] => trans-Hex-2-enoyl-[acp]. (3R)-3-Hydroxyhexanoyl-[acyl-carrier protein] <=> trans-Hex-2-enoyl-[acp] + H2O (R04954, EC 4.2.1.59). Catalysed by 3-hydroxyacyl-[acyl-carrier-protein] dehydratase: fabZ.
  Hexanoyl-[acp] + Malonyl-[acyl-carrier protein] => 3-Oxooctanoyl-[acp]. Hexanoyl-[acp] + Malonyl-[acyl-carrier protein] <=> 3-Oxooctanoyl-[acp] + CO2 + Acyl-carrier protein (R04957, EC 2.3.1.179). Catalysed by 3-oxoacyl-[acyl-carrier-protein] synthase II: fabF1, fabF2, fabF3, Nocox_37275.
  3-Oxooctanoyl-[acp] => (3R)-3-Hydroxyoctanoyl-[acyl-carrier protein]. (3R)-3-Hydroxyoctanoyl-[acyl-carrier protein] + NADP+ <=> 3-Oxooctanoyl-[acp] + NADPH + H+ (R04536, EC 1.1.1.100). Catalysed by 3-oxoacyl-[acyl-carrier protein] reductase: fabG1, fabG4, fabG9, fabG10, fabG12, fabG13, fabG15, fabG17, fabG20, fabG21, fabG23, fabG24, fabG25, ped, bdcA1, bdcA2, fabG27.
  (3R)-3-Hydroxyoctanoyl-[acyl-carrier protein] => trans-Oct-2-enoyl-[acp]. (3R)-3-Hydroxyoctanoyl-[acyl-carrier protein] <=> trans-Oct-2-enoyl-[acp] + H2O (R04537, EC 4.2.1.59). Catalysed by 3-hydroxyacyl-[acyl-carrier-protein] dehydratase: fabZ.
  Octanoyl-[acp] + Malonyl-[acyl-carrier protein] => 3-Oxodecanoyl-[acp]. Octanoyl-[acp] + Malonyl-[acyl-carrier protein] <=> 3-Oxodecanoyl-[acp] + CO2 + Acyl-carrier protein (R04960, EC 2.3.1.179). Catalysed by 3-oxoacyl-[acyl-carrier-protein] synthase II: fabF1, fabF2, fabF3, Nocox_37275.
  3-Oxodecanoyl-[acp] => (3R)-3-Hydroxydecanoyl-[acyl-carrier protein]. (3R)-3-Hydroxydecanoyl-[acyl-carrier protein] + NADP+ <=> 3-Oxodecanoyl-[acp] + NADPH (R04534, EC 1.1.1.100). Catalysed by 3-oxoacyl-[acyl-carrier protein] reductase: fabG1, fabG4, fabG9, fabG10, fabG12, fabG13, fabG15, fabG17, fabG20, fabG21, fabG23, fabG24, fabG25, ped, bdcA1, bdcA2, fabG27.
  (3R)-3-Hydroxydecanoyl-[acyl-carrier protein] => trans-Dec-2-enoyl-[acp]. (3R)-3-Hydroxydecanoyl-[acyl-carrier protein] <=> trans-Dec-2-enoyl-[acp] + H2O (R04535, EC 4.2.1.59). Catalysed by 3-hydroxyacyl-[acyl-carrier-protein] dehydratase: fabZ.
  Decanoyl-[acp] + Malonyl-[acyl-carrier protein] => 3-Oxododecanoyl-[acp]. Decanoyl-[acp] + Malonyl-[acyl-carrier protein] <=> 3-Oxododecanoyl-[acp] + CO2 + Acyl-carrier protein (R04963, EC 2.3.1.179). Catalysed by 3-oxoacyl-[acyl-carrier-protein] synthase II: fabF1, fabF2, fabF3, Nocox_37275.
  3-Oxododecanoyl-[acp] => (3R)-3-Hydroxydodecanoyl-[acyl-carrier protein]. (3R)-3-Hydroxydodecanoyl-[acyl-carrier protein] + NADP+ <=> 3-Oxododecanoyl-[acp] + NADPH + H+ (R04964, EC 1.1.1.100). Catalysed by 3-oxoacyl-[acyl-carrier protein] reductase: fabG1, fabG4, fabG9, fabG10, fabG12, fabG13, fabG15, fabG17, fabG20, fabG21, fabG23, fabG24, fabG25, ped, bdcA1, bdcA2, fabG27.
  (3R)-3-Hydroxydodecanoyl-[acyl-carrier protein] => trans-Dodec-2-enoyl-[acp]. (3R)-3-Hydroxydodecanoyl-[acyl-carrier protein] <=> trans-Dodec-2-enoyl-[acp] + H2O (R04965, EC 4.2.1.59). Catalysed by 3-hydroxyacyl-[acyl-carrier-protein] dehydratase: fabZ.
  Dodecanoyl-[acyl-carrier protein] + Malonyl-[acyl-carrier protein] => 3-Oxotetradecanoyl-[acp]. Dodecanoyl-[acyl-carrier protein] + Malonyl-[acyl-carrier protein] <=> 3-Oxotetradecanoyl-[acp] + CO2 + Acyl-carrier protein (R04726, EC 2.3.1.179). Catalysed by 3-oxoacyl-[acyl-carrier-protein] synthase II: fabF1, fabF2, fabF3, Nocox_37275.
  3-Oxotetradecanoyl-[acp] => (3R)-3-Hydroxytetradecanoyl-[acyl-carrier protein]. (3R)-3-Hydroxytetradecanoyl-[acyl-carrier protein] + NADP+ <=> 3-Oxotetradecanoyl-[acp] + NADPH + H+ (R04566, EC 1.1.1.100). Catalysed by 3-oxoacyl-[acyl-carrier protein] reductase: fabG1, fabG4, fabG9, fabG10, fabG12, fabG13, fabG15, fabG17, fabG20, fabG21, fabG23, fabG24, fabG25, ped, bdcA1, bdcA2, fabG27.
  (3R)-3-Hydroxytetradecanoyl-[acyl-carrier protein] => trans-Tetradec-2-enoyl-[acp]. (3R)-3-Hydroxytetradecanoyl-[acyl-carrier protein] <=> trans-Tetradec-2-enoyl-[acp] + H2O (R04568, EC 4.2.1.59). Catalysed by 3-hydroxyacyl-[acyl-carrier-protein] dehydratase: fabZ.
  Tetradecanoyl-[acp] + Malonyl-[acyl-carrier protein] => 3-Oxohexadecanoyl-[acp]. Tetradecanoyl-[acp] + Malonyl-[acyl-carrier protein] <=> 3-Oxohexadecanoyl-[acp] + CO2 + Acyl-carrier protein (R04968, EC 2.3.1.179). Catalysed by 3-oxoacyl-[acyl-carrier-protein] synthase II: fabF1, fabF2, fabF3, Nocox_37275.
  3-Oxohexadecanoyl-[acp] => (3R)-3-Hydroxypalmitoyl-[acyl-carrier protein]. (3R)-3-Hydroxypalmitoyl-[acyl-carrier protein] + NADP+ <=> 3-Oxohexadecanoyl-[acp] + NADPH + H+ (R04543, EC 1.1.1.100). Catalysed by 3-oxoacyl-[acyl-carrier protein] reductase: fabG1, fabG4, fabG9, fabG10, fabG12, fabG13, fabG15, fabG17, fabG20, fabG21, fabG23, fabG24, fabG25, ped, bdcA1, bdcA2, fabG27.
  (3R)-3-Hydroxypalmitoyl-[acyl-carrier protein] => trans-Hexadec-2-enoyl-[acp]. (3R)-3-Hydroxypalmitoyl-[acyl-carrier protein] <=> trans-Hexadec-2-enoyl-[acp] + H2O (R04544, EC 4.2.1.59). Catalysed by 3-hydroxyacyl-[acyl-carrier-protein] dehydratase: fabZ.
  Hexadecanoic acid => Palmitoyl-CoA. ATP + Hexadecanoic acid + CoA <=> AMP + Palmitoyl-CoA + Diphosphate (R01280, EC 6.2.1.3). Catalysed by long-chain-fatty-acid---CoA ligase: Nocox_06490, lcfB1 (Nocox_06565), Nocox_14775, Nocox_17310, baiB (Nocox_19740), lcfB8 (Nocox_20945), lcfB10 (Nocox_23790), Nocox_30550, lcfB12 (Nocox_31465), Nocox_38110, fadD (Nocox_39025), lcfB14 (Nocox_40350).
  Hexadecanoyl-[acp] => 3-Oxostearoyl-[acp]. Hexadecanoyl-[acp] + Malonyl-[acyl-carrier protein] <=> 3-Oxostearoyl-[acp] + Acyl-carrier protein + CO2 (R07762, EC 2.3.1.179). Catalysed by 3-oxoacyl-[acyl-carrier-protein] synthase II: fabF1, fabF2, fabF3, Nocox_37275.
  3-Oxostearoyl-[acp] => (3R)-3-Hydroxyoctadecanoyl-[acyl-carrier protein]. 3-Oxostearoyl-[acp] + NADPH + H+ <=> (3R)-3-Hydroxyoctadecanoyl-[acyl-carrier protein] + NADP+ (R07763, EC 1.1.1.100). Catalysed by 3-oxoacyl-[acyl-carrier protein] reductase: fabG1, fabG4, fabG9, fabG10, fabG12, fabG13, fabG15, fabG17, fabG20, fabG21, fabG23, fabG24, fabG25, ped, bdcA1, bdcA2, fabG27.
  (3R)-3-Hydroxyoctadecanoyl-[acyl-carrier protein] => (2E)-Octadecenoyl-[acp]. (3R)-3-Hydroxyoctadecanoyl-[acyl-carrier protein] <=> (2E)-Octadecenoyl-[acp] + H2O (R07764, EC 2.3.1.-, 4.2.1.-). Catalysed by 3-hydroxyacyl-[acyl-carrier-protein] dehydratase: fabZ.
  Links Octadecanoyl-[acyl-carrier protein] and Oleoyl-[acyl-carrier protein]. Octadecanoyl-[acyl-carrier protein] + 2 Reduced ferredoxin + Oxygen + 2 H+ <=> Oleoyl-[acyl-carrier protein] + 2 Oxidized ferredoxin + 2 H2O (R03370, EC 1.14.19.2). Catalysed by acyl-[acyl-carrier protein] desaturase: desA1 (Nocox_17430).
  Links Stearoyl-CoA and Oleoyl-CoA. Stearoyl-CoA + 2 Ferrocytochrome b5 + Oxygen + 2 H+ <=> Oleoyl-CoA + 2 Ferricytochrome b5 + 2 H2O (R02222, EC 1.14.19.1). Catalysed by stearoyl-CoA desaturase (Delta-9 desaturase): Nocox_13225, Nocox_20800, Nocox_37570.

[Modules complete in this genome]
  beta-Oxidation, acyl-CoA synthesis (M00086)
  Fatty acid biosynthesis, initiation (M00082)

[Related pathways]
  Citrate cycle (TCA cycle)
